Valine, leucine and isoleucine biosynthesis - Sphingobium fuliginis ATCC 27551
KEGG pathway sufl00290
Organism: Sphingobium fuliginis ATCC 27551 (Prokaryotes > Bacteria > Alphaproteobacteria > Sphingobium)
The steps and any description are KEGG's general ones. This genome's genes are matched to them by orthology.
Only part of this genome's gene assignments is listed here.
Class: Metabolism > Amino acid metabolism

Valine/isoleucine biosynthesis, pyruvate => valine / 2-oxobutanoate => isoleucine (module M00019, complete in this genome)
(1) Pyruvate => (S)-2-Acetolactate. (S)-2-Acetolactate + CO2 <=> 2 Pyruvate (R00226, EC 2.2.1.6). Catalysed by acetolactate synthase I/III small subunit: ilvN (FIL70_05220).
(2) (S)-2-Acetolactate <=> 3-Hydroxy-3-methyl-2-oxobutanoic acid (R05071, EC 1.1.1.86). Catalysed by ketol-acid reductoisomerase: ilvC (FIL70_05215).
(3) 3-Hydroxy-3-methyl-2-oxobutanoic acid <=> (R)-2,3-Dihydroxy-3-methylbutanoate. (R)-2,3-Dihydroxy-3-methylbutanoate + NADP+ <=> 3-Hydroxy-3-methyl-2-oxobutanoic acid + NADPH + H+ (R04440, EC 1.1.1.86). Catalysed by ketol-acid reductoisomerase: ilvC.
Alternative to steps 2-3: (S)-2-Acetolactate => (R)-2,3-Dihydroxy-3-methylbutanoate. (R)-2,3-Dihydroxy-3-methylbutanoate + NADP+ <=> (S)-2-Acetolactate + NADPH + H+ (R04439, EC 1.1.1.86). Catalysed by ketol-acid reductoisomerase: ilvC.
(4) (R)-2,3-Dihydroxy-3-methylbutanoate => 3-Methyl-2-oxobutanoic acid. (R)-2,3-Dihydroxy-3-methylbutanoate <=> 3-Methyl-2-oxobutanoic acid + H2O (R04441, EC 4.2.1.9). Catalysed by dihydroxy-acid dehydratase: ilvD (FIL70_21400).
(5) 3-Methyl-2-oxobutanoic acid => L-Valine. Reaction R01214.
(6) New starting compound: 2-Oxobutanoate => (S)-2-Aceto-2-hydroxybutanoate. Pyruvate + 2-Oxobutanoate <=> (S)-2-Aceto-2-hydroxybutanoate + CO2 (R08648, EC 2.2.1.6). Catalysed by acetolactate synthase I/III small subunit: ilvN.
(7) (S)-2-Aceto-2-hydroxybutanoate <=> (R)-3-Hydroxy-3-methyl-2-oxopentanoate (R05069, EC 1.1.1.86). Catalysed by ketol-acid reductoisomerase: ilvC.
(8) (R)-3-Hydroxy-3-methyl-2-oxopentanoate <=> (R)-2,3-Dihydroxy-3-methylpentanoate. (R)-2,3-Dihydroxy-3-methylpentanoate + NADP+ <=> (R)-3-Hydroxy-3-methyl-2-oxopentanoate + NADPH + H+ (R05068, EC 1.1.1.86). Catalysed by ketol-acid reductoisomerase: ilvC.
(9) (R)-2,3-Dihydroxy-3-methylpentanoate => (S)-3-Methyl-2-oxopentanoic acid. (R)-2,3-Dihydroxy-3-methylpentanoate <=> (S)-3-Methyl-2-oxopentanoic acid + H2O (R05070, EC 4.2.1.9). Catalysed by dihydroxy-acid dehydratase: ilvD.
(10) (S)-3-Methyl-2-oxopentanoic acid => L-Isoleucine. Reaction R02199.

Leucine biosynthesis, 2-oxoisovalerate => 2-oxoisocaproate (module M00432, complete in this genome)
(1) 3-Methyl-2-oxobutanoic acid + Acetyl-CoA => alpha-Isopropylmalate. alpha-Isopropylmalate + CoA <=> Acetyl-CoA + 3-Methyl-2-oxobutanoic acid + H2O (R01213, EC 2.3.3.13). Catalysed by 2-isopropylmalate synthase: leuA (FIL70_05205).
(2) alpha-Isopropylmalate <=> (2R,3S)-3-Isopropylmalate. alpha-Isopropylmalate <=> 2-Isopropylmaleate + H2O (R03968, EC 4.2.1.33). Catalysed by 3-isopropylmalate/(R)-2-methylmalate dehydratase large subunit: leuC (FIL70_12615), leuC (FIL70_20655); 3-isopropylmalate/(R)-2-methylmalate dehydratase small subunit: leuD (FIL70_12610), leuD (FIL70_20660). Then: (2R,3S)-3-Isopropylmalate <=> 2-Isopropylmaleate + H2O (R04001, EC 4.2.1.33). Catalysed by 3-isopropylmalate/(R)-2-methylmalate dehydratase large subunit: leuC; 3-isopropylmalate/(R)-2-methylmalate dehydratase small subunit: leuD.
(3) (2R,3S)-3-Isopropylmalate => 4-Methyl-2-oxopentanoate. (2R,3S)-3-Isopropylmalate + NAD+ <=> (2S)-2-Isopropyl-3-oxosuccinate + NADH + H+ (R04426, EC 1.1.1.85). Catalysed by 3-isopropylmalate dehydrogenase: leuB (FIL70_03375). Then: 4-Methyl-2-oxopentanoate + CO2 <=> (2S)-2-Isopropyl-3-oxosuccinate (R01652). Non-enzymatic.

Isoleucine biosynthesis, pyruvate => 2-oxobutanoate (module M00535, partly present)
(1) Pyruvate => (R)-2-Methylmalate. Reaction R07399.
(2) (R)-2-Methylmalate => 2-Methylmaleate. (R)-2-Methylmalate <=> 2-Methylmaleate + H2O (R03896, EC 4.2.1.35). Catalysed by 3-isopropylmalate/(R)-2-methylmalate dehydratase large subunit: leuC; 3-isopropylmalate/(R)-2-methylmalate dehydratase small subunit: leuD.
(3) 2-Methylmaleate => D-erythro-3-Methylmalate. 2-Methylmaleate + H2O <=> D-erythro-3-Methylmalate (R03898, EC 4.2.1.35). Catalysed by 3-isopropylmalate/(R)-2-methylmalate dehydratase large subunit: leuC; 3-isopropylmalate/(R)-2-methylmalate dehydratase small subunit: leuD.
(4) D-erythro-3-Methylmalate => 2-Oxobutanoate. 2-Oxobutanoate + CO2 + NADH + H+ <=> D-erythro-3-Methylmalate + NAD+ (R00994, EC 1.1.1.85). Catalysed by 3-isopropylmalate dehydrogenase: leuB.

Modules complete in this genome
Valine/isoleucine biosynthesis, pyruvate => valine / 2-oxobutanoate => isoleucine (M00019)
Isoleucine biosynthesis, threonine => 2-oxobutanoate => isoleucine (M00570)
Leucine biosynthesis, 2-oxoisovalerate => 2-oxoisocaproate (M00432)
